Pyrimidine synthesis in Escherichia coli 99 0815
Subsystem of AGORA2 Escherichia coli 99 0815, a genome-scale metabolic model of Escherichia coli 99 0815, version 2.01. It holds 23 reactions and 22 genes.

1. Carbamoyl-Phosphate Synthase (Glutamine-Hydrolysing) (CBPS), EC 6.3.5.5
   2 ATP + L-glutamine + H2O + Bicarbonate => 2 ADP + Carbamoyl phosphate + L-glutamate + 2 H+ + phosphate  (cytosol)
   Genes: 1005433.3.83_4.peg or 1005433.3.84_1.peg

2. aspartate carbamoyltransferase (ASPCT), EC 2.1.3.2
   L-aspartate + Carbamoyl phosphate => N-Carbamoyl-L-aspartate + H+ + phosphate  (cytosol)
   Genes: 1005433.3.4889_5.peg

3. Dihydroorotase (DHORTS), EC 3.5.2.3
   (S)-dihydroorotate + H2O <=> N-Carbamoyl-L-aspartate + H+  (cytosol)
   Genes: 1005433.3.1298_6.peg

4. CTP Synthase (Glutamine) (CTPS2), EC 6.3.4.2
   ATP + L-glutamine + H2O + UTP => ADP + CTP + L-glutamate + 2 H+ + phosphate  (cytosol)
   Genes: 1005433.3.3360_19.peg

5. dihydoorotic acid dehydrogenase (quinone8) (DHORD2), EC 1.3.5.2
   (S)-dihydroorotate + Ubiquinone-8 => Orotate + Ubiquinol-8  (cytosol)
   Genes: 1005433.3.993_12.peg

6. Orotidine-5-phosphate pyrophosphate phosphoribosyltransferase (OROTPT), EC 2.4.2.10
   Orotate + 5-Phospho-alpha-D-ribose 1-diphosphate => Orotidine 5-phosphate + Diphosphate  (cytosol)
   Genes: 1005433.3.4222_13.peg

7. Orotidine-5-Phosphate Decarboxylase (OMPDC), EC 4.1.1.23
   H+ + Orotidine 5-phosphate => CO2 + UMP  (cytosol)
   Genes: 1005433.3.1604_14.peg

8. dihydroorotic acid (menaquinone-8) (DHORD5), EC 1.3.5.2
   (S)-dihydroorotate + Menaquinone 8 => Menaquinol 8 + Orotate  (cytosol)
   Genes: 1005433.3.993_12.peg

9. Uridine Kinase (ATP:Uridine) (URIK1), EC 2.7.1.213, 2.7.1.48
   ATP + Uridine => ADP + H+ + UMP  (cytosol)
   Genes: BC13_RS12585 or WP_001295424.1 or (BC13_RS08415 or WP_000808390.1)

10. cytidine kinase (dCTP:Cytidine) (URIK10), EC 2.7.1.48
   Cytidine + dCTP => CMP + dCDP + H+  (cytosol)
   Genes: BC13_RS12585 or (BC13_RS08415 or WP_000808390.1)

11. cytidine kinase (dUTP:Cytidine) (URIK11), EC 2.7.1.48
   Cytidine + dUTP => CMP + dUDP + H+  (cytosol)
   Genes: BC13_RS12585 or (WP_000808390.1 or BC13_RS08415)

12. cytidine kinase (dATP:Cytidine) (URIK12), EC 2.7.1.48
   Cytidine + dATP => CMP + dADP + H+  (cytosol)
   Genes: BC13_RS12585 or (WP_000808390.1 or BC13_RS08415)

13. cytidine kinase (dGTP:Cytidine) (URIK13), EC 2.7.1.48
   Cytidine + dGTP => CMP + dGDP + H+  (cytosol)
   Genes: BC13_RS12585 or (WP_000808390.1 or BC13_RS08415)

14. cytidine kinase (dTTP:Cytidine) (URIK14), EC 2.7.1.48
   Cytidine + dTTP => CMP + dTDP + H+  (cytosol)
   Genes: BC13_RS12585 or (BC13_RS08415 or WP_000808390.1)

15. uridine kinase (GTP:Uridine) (URIK2), EC 2.7.1.48
   GTP + Uridine => GDP + H+ + UMP  (cytosol)
   Genes: BC13_RS12585 or WP_001295424.1 or (BC13_RS08415 or WP_000808390.1)

16. uridine kinase (ITP:Uridine) (URIK3), EC 2.7.1.48
   ITP(3-) + Uridine => H+ + IDP(3-) + UMP  (cytosol)
   Genes: BC13_RS12585 or WP_001295424.1 or (BC13_RS08415 or WP_000808390.1)

17. uridine kinase (UTP:Uridine) (URIK4), EC 2.7.1.48
   Uridine + UTP => H+ + UDP + UMP  (cytosol)
   Genes: BC13_RS12585 or (WP_000808390.1 or BC13_RS08415)

18. uridine kinase (dCTP:Uridine) (URIK5), EC 2.7.1.48
   dCTP + Uridine => dCDP + H+ + UMP  (cytosol)
   Genes: BC13_RS12585 or (WP_000808390.1 or BC13_RS08415)

19. uridine kinase (dUTP:Uridine) (URIK6), EC 2.7.1.48
   dUTP + Uridine => dUDP + H+ + UMP  (cytosol)
   Genes: BC13_RS12585 or (WP_000808390.1 or BC13_RS08415)

20. uridine kinase (dATP:Uridine) (URIK7), EC 2.7.1.48
   dATP + Uridine => dADP + H+ + UMP  (cytosol)
   Genes: BC13_RS12585 or (WP_000808390.1 or BC13_RS08415)

21. uridine kinase (dGTP:Uridine) (URIK8), EC 2.7.1.48
   dGTP + Uridine => dGDP + H+ + UMP  (cytosol)
   Genes: BC13_RS12585 or (WP_000808390.1 or BC13_RS08415)

22. uridine kinase (dTTP:Uridine) (URIK9), EC 2.7.1.48
   dTTP + Uridine => dTDP + H+ + UMP  (cytosol)
   Genes: BC13_RS12585 or (BC13_RS08415 or WP_000808390.1)

23. yUMP synthetase (YUMPS), EC 4.2.1.70
   alpha-D-Ribose 5-phosphate + uracil <=> H2O + Pseudouridine 5-phosphate  (cytosol)
   Genes: (BC13_RS10765 and BC13_RS06655) or (BC13_RS16585 and BC13_RS17445 and (WP_000846342.1 or BC13_RS17865) and (BC13_RS09275 or WP_000079092.1) and BC13_RS11410 and BC13_RS23335)